cob(II)yrinate a,c-diamide biosynthesis I (early cobalt insertion) in an organism or community that the file does not name
Subsystem of filtered-Reactions.tbl (DriesClose/Validation-PaRMMoSaHN), a genome-scale metabolic model of an organism or community that the file does not name. It holds 5 reactions and 3 genes.

1. S-Adenosyl-L-methionine:uroporphyrin-III C-methyltransferase, EC 2.1.1.107
   2 S-Adenosyl-L-methionine + UroporphyrinogenIII <=> H+ + 2 S-Adenosyl-homocysteine + Precorrin 2  (cytosol)
   Genes: BPNJPA_05215
   KEGG R03194; MetaNetX MNXR105137

2. S-adenosyl-L-methionine:uroporphyrinogen-III C-methyltransferase, EC 2.1.1.107
   S-Adenosyl-L-methionine + UroporphyrinogenIII <=> H+ + S-Adenosyl-homocysteine + Precorrin 1  (cytosol)
   Genes: BPNJPA_05215
   KEGG R07237; MetaNetX MNXR110922

3. S-adenosyl-L-methionine:precorrin-1 C-methyltransferase, EC 2.1.1.107
   S-Adenosyl-L-methionine + Precorrin 1 <=> S-Adenosyl-homocysteine + Precorrin 2  (cytosol)
   Genes: BPNJPA_05215
   KEGG R07238; MetaNetX MNXR110923

4. S-adenosyl-L-methionine:cobalt-precorrin-5B (C1)-methyltransferase, EC 2.1.1.195
   S-Adenosyl-L-methionine + Cobalt-precorrin 5B <=> S-Adenosyl-homocysteine + Cobalt-precorrin 6  (cytosol)
   Genes: BPNJPA_05150
   KEGG R07773; MetaNetX MNXR96835

5. cobyrinate:L-glutamine amido-ligase (ADP-forming), EC 6.3.5.11
   2 H2O + 2 ATP + 2 L-Glutamine + Cobyrinate => 2 H+ + 2 ADP + 2 Phosphate + 2 L-Glutamate + Cob(II)yrinate diamide  (cytosol)
   Genes: BPNJPA_05175